Ectocarpus_Saccharina_orthofinder (natJimenez/eukaryo_methods): 1D-myo-inositol hexakisphosphate biosynthesis V (from Ins(1,3,4)P3)
Organism: an organism or community that the file does not name
5 reactions and 3 genes.

reaction | equation | compartment | EC | gene rule | PMID
inositol 1,3,4-triphosphate 6 kinase | D-myo-inositol (1,3,4)-trisphosphate + ATP → H+ + D-myo-inositol (1,3,4,6)-tetrakisphosphate + ADP | cytosol | - | CBN77609.1 | -
inositol 1,3,4,6-tetrakisphosphate 5-kinase | D-myo-inositol (1,3,4,6)-tetrakisphosphate + ATP → H+ + D-myo-inositol 1,3,4,5,6-pentakisphosphate + ADP | cytosol | - | CBN74599.1 | -
inositol-1,3,4,5,6-pentakisphosphate 2-kinase | D-myo-inositol 1,3,4,5,6-pentakisphosphate + ATP → H+ + phytate + ADP | cytosol | - | (CBN74385.1) or (CBN74599.1) | -
myo-inositol polyphosphate kinase | D-myo-inositol (1,3,4)-trisphosphate + ATP → H+ + D-myo-inositol (1,3,4,5)-tetrakisphosphate + ADP | cytosol | - | CBN77609.1 | -
inositol-1,3,4,5-tetrakisphosphate 6-kinase | D-myo-inositol (1,3,4,5)-tetrakisphosphate + ATP → H+ + D-myo-inositol 1,3,4,5,6-pentakisphosphate + ADP | cytosol | - | CBN74599.1 | -